pxh2_transposed_filled_constrained (YahyaFarooqi/AntiGEM): Methionine Metabolism
Organism: Bacillus subtilis subsp. subtilis str. 168
7 reactions and 6 genes.
The model file names no subsystems; reactions are grouped by the subsystem or pathway that their identifiers have in BiGG, VMH, KEGG or MetaCyc, so a group may be only a fragment of its pathway.

reaction | equation | compartment | EC | gene rule | PMID
Cytosine 5 methyltransferase | 5-Methylcytosine + S-Adenosyl-L-homocysteine + H+ -> S-Adenosyl-L-methionine + Cytosine | cytosol | 2.1.1.37 | mtbP | -
Homoserine O-succinyltransferase | L-Homoserine + Succinyl-CoA -> Coenzyme A + O-Succinyl-L-homoserine | cytosol | 2.3.1.46 | metAA | -
O succinylhomoserine lyase  H2S | Hydrogen sulfide + O-Succinyl-L-homoserine -> L-Homocysteine + Succinate | cytosol | 2.5.1.48, 2.5.1.- | metI | -
Cystathionine beta synthase | L-Homocysteine + L-Serine -> L-Cystathionine + H2O | cytosol | 4.2.1.22 | mccA | -
Cystathionine g lyase | L-Cystathionine + H2O -> 2-Oxobutanoate + L-Cysteine + Ammonium | cytosol | 4.4.1.1 | mccB | -
Methionine synthase | 5-Methyltetrahydrofolate + L-Homocysteine -> H+ + L-Methionine + 5,6,7,8-Tetrahydrofolate | cytosol | 2.1.1.13 | metE | -
O succinylhomoserine lyase  elimination   reversible | H2O + O-Succinyl-L-homoserine -> 2-Oxobutanoate + H+ + Ammonium + Succinate | cytosol | 4.2.99.9, 2.5.1.48 | metI | -

Genes: mccB, mccA, mtbP, metAA, metE, metI